One subsystem of 742743.3 (emmamglass/ProbioticsAndWomensHealth), a genome-scale metabolic model of Dialister succinatiphilus YIT 11850: 4 reactions and 3 genes.
The model file names no subsystems; reactions are grouped by the subsystem or pathway that their identifiers have in BiGG, VMH, KEGG or MetaCyc, so a group may be only a fragment of its pathway.
Gene identifiers with a prefix, such as din:Selin_2041, appear to be sequence matches in KEGG and can belong to other species.

reaction | equation | compartment | EC | gene rule | PMID
phenylacrylic acid decarboxylase | 4-Coumarate + H+ → 4-Vinylphenol + CO2 | cytosol | 4.1.1.- | din:Selin_2041 | -
rxn02415 | Caffeate + H+ → 3,4-Dihydroxystyrene + CO2 | cytosol | 4.1.1.- | din:Selin_2041 | -
S-Adenosyl-L-Methionine:Caffeoyl-Coa 3-O-Methyltransferase | 5-Hydroxyferuloyl-CoA + S-Adenosyl-L-methionine ⇌ Sinapoyl-CoA + S-Adenosyl-homocysteine + H+ | cytosol | 2.1.1.104 | bce:BC4378 | -
Beta-D-Glucosyl-2-Coumarinate Glucohydrolase | beta-D-Glucosyl-2-coumarinate + H2O ⇌ beta-D-Glucose + 2-Coumarinate | cytosol | 3.2.1.21 | mfol:DXT68_14260 | -

Subsystem: Phenylpropanoid biosynthesis